One subsystem of iCN718 strain model 1096995.4, a genome-scale metabolic model of Acinetobacter baumannii strain 1096995.4: 6 reactions and 15 genes.

1. Fructose-1-phosphate kinase, EC 2.7.1.56
   ATP C10H12N5O13P3 + D-Fructose 1-phosphate → ADP C10H12N5O10P2 + D-Fructose 1,6-bisphosphate + H+  (cytosol)
   Genes: ABAYE1613

2. D Fructose 1 phosphate D glyceraldehyde 3 phosphate lyase, EC 4.1.2.13
   D-Fructose 1-phosphate → Dihydroxyacetone phosphate + D-Glyceraldehyde  (cytosol)
   Genes: ABAYE2088

3. L-fuculose 1-phosphate aldolase, EC 4.1.2.17
   L-Fuculose 1-phosphate ⇌ Dihydroxyacetone phosphate + L-Lactaldehyde  (cytosol)
   Genes: ABAYE3670

4. Phosphomannomutase, EC 5.4.2.8
   D-Mannose 1-phosphate ⇌ D-Mannose 6-phosphate  (cytosol)
   Genes: ABAYE2928 or ABAYE3800

5. Mannose-6-phosphate isomerase, EC 5.3.1.8
   D-Mannose 6-phosphate ⇌ D-Fructose 6-phosphate  (cytosol)

6. L-sorbosone dehydrogenase
   NADP+ + D-Sorbitol 6-phosphate ⇌ H+ + NADPH + Sorbose 1-phosphate  (cytosol)
   Genes: ABAYE0043 or ABAYE0109 or ABAYE0479 or ABAYE1356 or ABAYE2589 or ABAYE2607 or ABAYE2613 or ABAYE2845 or ABAYE3187 or ABAYE3378

Subsystem: Fructose and mannose metabolism